SRR9220644.asm1 (Gibbons-Lab/2021_microbiome_course_data): genome-scale metabolic model of an organism or community that the file does not name
File SRR9220644.asm1.xml.gz in the GitHub repository Gibbons-Lab/2021_microbiome_course_data.
Description: This model was built with CarveMe version 1.5.1

The model has 2361 reactions, 1416 metabolites and 743 genes. Metabolites by compartment: cytosol 922, extracellular space 270, periplasm 224.
The model file names no subsystems; reactions are grouped by the subsystem or pathway that their identifiers have in BiGG, VMH, KEGG or MetaCyc, so a group may be only a fragment of its pathway.

Subsystems (reactions, genes):
- Exchange and demand reactions: 268, 0
- Transport: 210, 200
- Transport, Inner Membrane: 203, 128
- Alternate Carbon Metabolism: 112, 96
- Cofactor and Prosthetic Group Biosynthesis: 103, 77
- Nucleotide Salvage Pathway: 96, 49
- Glycerophospholipid metabolism: 93, 17
- Transport, Outer Membrane Porin: 76, 2
- Transport, extracellular: 55, 54
- Inorganic Ion Transport and Metabolism: 53, 61
- Amino Acid Metabolism: 51, 21
- Nucleotide Metabolism: 50, 21
- Reactions with no subsystem: 45, 32
- Cell Envelope Biosynthesis: 40, 26
- Arginine and proline metabolism: 33, 21
- Purine and Pyrimidine Biosynthesis: 29, 33
- Murein Recycling: 28, 13
- Glycolysis / Gluconeogenesis: 26, 41
- Methionine Metabolism: 26, 19
- Tyrosine, Tryptophan, and Phenylalanine Metabolism: 25, 28
- Transport, Outer Membrane: 22, 0
- PHAs Metabolism: 22, 1
- Pyruvate metabolism: 22, 28
- Cofactor and Prosthetic Group Metabolism: 20, 23
- Valine, leucine, and isoleucine metabolism: 20, 9
- Oxidative Phosphorylation: 19, 24
- Carbohydrates and related molecules: 18, 13
- Cysteine Metabolism: 17, 15
- Amino acids and related molecules: 17, 9
- Butanoate metabolism: 15, 12
- Membrane Lipid Metabolism: 15, 11
- Purine metabolism: 15, 10
- Threonine and Lysine Metabolism: 15, 19
- Pentose phosphate pathway: 14, 18
- Fatty Acid Metabolism: 14, 4
- Carbohydrate Metabolism: 13, 13
- Murein Biosynthesis: 13, 6
- Lipid Metabolism: 12, 7
- Folate Metabolism: 12, 11
- ATP-driven transport: 12, 18
- Glycine and Serine Metabolism: 11, 14
- Histidine metabolism: 11, 3
- Nucleotides and nucleic acids: 10, 7
- Xenobiotic tolerance: 10, 3
- Citric Acid Cycle: 9, 9
- Alanine and Aspartate Metabolism: 9, 15
- Nitrogen metabolism: 9, 7
- Iron uptake and metabolism: 8, 4
- Pyrimidine metabolism: 8, 6
- Valine, leucine and isoleucine degradation: 8, 8
- Glutamate metabolism: 8, 14
- Metabolite Repair: 8, 1
- Alternate Carbon, Levulinate Metabolism: 7, 1
- Starch and sucrose metabolism: 7, 9
- Methylglyoxal Metabolism: 7, 12
- Lysine metabolism: 7, 3
- Secondary transporters: 7, 6
- Glycine, serine and threonine metabolism: 7, 9
- Fructose and mannose metabolism: 7, 11
- Sterol Biosynthesis: 7, 4
- Transport, ABC system: 6, 9
- Transport of unknown mechanism: 6, 1
- Vitamins and Cofactor Biosynthesis: 6, 2
- Nucleotides: 6, 4
- Alternate Carbon and Nitrogen source, Amines and Polyamines Metabolism: 6, 2
- Pyrimidine catabolism: 6, 2
- Galactose metabolism: 6, 5
- Folate biosynthesis: 6, 1
- Aromatic Compounds Degradation, B Ketoadipate pathway: 5, 1
- Energy Production and Conversion: 5, 6
- PEP-dependent transporter: 5, 16
- Cell Wall/Membrane/Envelope Metabolism: 5, 5
- Glyoxylate and dicarboxylate metabolism: 5, 9
- Fatty acid activation: 5, 2
- Central Metabolism: 4, 3
- Lipids: 4, 7
- Selenoamino acid metabolism: 4, 3
- Redox Metabolism: 4, 5
- Phenylalanine, tyrosine and tryptophan biosynthesis: 4, 4
- Propanoate metabolism: 4, 2
- Aromatic Compound degradation: 4, 2
- Transport, solvent extrusion: 4, 2
- Membrane bioenergetics: 4, 6
- Fatty acid synthesis: 4, 8
- Mannan Metabolism: 4, 1
- Xylan Metabolism: 4, 1
- Glyoxylate Metabolism: 4, 4
- Anaplerotic Reactions: 4, 3
- Riboflavin metabolism: 3, 4
- Purine metabolism (De novo): 3, 4
- Glycerolipid metabolism: 3, 6
- Other Amino Acid Metabolism: 3, 3
- Nicotinate and nicotinamide metabolism: 3, 3
- Cell Envelope Biosynthesis, Cellulose Metabolism: 3, 1
- Lysine biosynthesis: 3, 4
- One carbon pool by folate: 3, 2
- Polyprenyl Metabolism: 3, 2
- Terpenoid backbone biosynthesis: 3, 2
- Inositol phosphate metabolism: 3, 2
- NAD Metabolism: 3, 3
- Ubiquinone and other terpenoid-quinone biosynthesis: 2, 1
- Benzoate degradation: 2, 3
- Stickland Reaction: 2, 3
- Tryptophan metabolism: 2, 5
- Lysine degradation: 2, 0
- ROS Detoxification: 2, 2
- Phosphate and sulfur: 2, 0
- Cholesterol metabolism: 2, 4
- Putative Transporters: 2, 1
- Glucan Metabolism: 2, 1
- Glutathione metabolism: 2, 1
- Biomass and maintenance functions: 2, 3
- TCA cycle: 2, 7
- Gluconeogenesis: 2, 2
- Vitamin B6 metabolism: 2, 1
- Thiamine metabolism: 2, 2
- Aminosugar metabolism: 2, 4
- 1 2 Propanediol Catabolism: 1, 0
- Urea cycle and metabolism of amino groups: 1, 0
- PHB byosynthesis: 1, 1
- Aminosugars metabolism: 1, 1
- Glycolysis/Gluconeogensis/Butanoate metabolism: 1, 0
- Amino acid metabolism: Valine, Leucine and Isoleucine biosynthesis: 1, 2
- Alternate Carbon, Butanediol Metabolism: 1, 2
- Pyruvate Met: 1, 1
- Vitamins & Cofactor Biosynthesis: 1, 0
- Coenzymes and prosthetic groups: 1, 1
- IMP Biosynthesis: 1, 2
- Cofactor and Prosthetic Group Biosynthesis, Pantothenate and CoA Biosynthesis: 1, 1
- Sulfur metabolism: 1, 1
- Pentose and glucuronate interconversions: 1, 2
- ARG transport: 1, 1
- Alternate Carbon and Nitrogen source, Ectoine Metabolism: 1, 1
- Alternate Carbon and Nitrogen source, D Amino acids Metabolism: 1, 0
- Pyrimidine Biosynthesis: 1, 1
- Alternate Carbon, Ascorbate and Aldarate Metabolism: 1, 1
- Methionine Salvage: 1, 0
- Fatty Acid Degradation: 1, 2
- Vitamin B12 and protoheme metabolism: 1, 0
- Teichoic acid biosynthesis: 1, 1
- Sulfite metabolism: 1, 0
- ICIT transport: 1, 1
- Fatty acid elongation: 1, 8
- L-alpha-aminoadipic acid (L-AAA) biosynthesis: 1, 0
- Laminarine Metabolism: 1, 1
- Membrane Metabolism: 1, 1
- Cofactor and Prosthetic Group Biosynthesis, Terpenoid backbone biosynthesis: 1, 1
- Alanine, aspartate and glutamate metabolism: 1, 0
- Other: 1, 0
- ORN transport: 1, 1
- Phenylalanine metabolism: 1, 0
- Aromatic Compounds Degradation, Homogentisate pathway: 1, 0
- Pantothenate and CoA biosynthesis: 1, 0
- CoA Biosynthesis: 1, 1
- Aromatic Compounds Degradation, Phenylacetyl CoA Catabolom: 1, 1
- Translation: 1, 2
- Raffinose Metabolism: 1, 1
- Oxidoreduction of electron transfer metabolites: 1, 2
- Amino sugar and nucleotide sugar metabolism: 1, 1
- Channel-type facilitator: 1, 4

Biomass reaction Biomass reaction: 0.000223 10-Formyltetrahydrofolate + 0.513689 L-Alanine + 0.000223 S-Adenosyl-L-methionine + 0.295792 L-Arginine + 0.241055 L-Asparagine + 0.241055 L-Aspartate + 54.1248 ATP + 0.005205 Calcium + 0.005205 Chloride + 0.000576 Coenzyme A + 0.0001 Co2+ + 0.133508 CTP + 0.000709 Copper + 0.09158 L-Cysteine + 0.026166 DATP + 0.027017 DCTP + 0.027017 DGTP + 0.026166 DTTP + 0.000223 Flavin adenine dinucleotide oxidized + 0.006715 Fe2+ + 0.007808 Iron (Fe3+) + 0.26316 L-Glutamine + 0.26316 L-Glutamate + 0.612638 Glycine + 0.215096 GTP + 48.6015 H2O + 0.094738 L-Histidine + 0.290529 L-Isoleucine + 0.195193 Potassium + 0.450531 L-Leucine + 0.343161 L-Lysine + 0.153686 L-Methionine + 0.008675 Magnesium + 0.000223 5,10-Methylenetetrahydrofolate + 0.000691 Manganese + 0.0001 Menaquinol 8 + 0.001831 Nicotinamide adenine dinucleotide + 0.000447 Nicotinamide adenine dinucleotide phosphate + 0.185265 L-Phenylalanine + 0.221055 L-Proline + 0.000223 Pyridoxal 5'-phosphate + 0.000223 Riboflavin C17H20N4O6 + 0.215792 L-Serine + 0.004338 Sulfate + 0.000223 5,6,7,8-Tetrahydrofolate + 0.000223 Thiamine diphosphate + 0.253687 L-Threonine + 0.056843 L-Tryptophan + 0.137896 L-Tyrosine + 0.1 Undecaprenyl-diphospho-N-acetylmuramoyl-(N-acetylglucosamine)-L-ala-D-glu-meso-2,6-diaminopimeloyl-D-ala-D-ala + 0.144104 UTP + 0.423162 L-Valine + 0.000341 Zinc => 53.95 ADP + 53.95 H+ + 53.9457 Phosphate + 0.773903 Diphosphate